One subsystem of 525284.18 (emmamglass/PATHGENN), a genome-scale metabolic model of Gardnerella vaginalis ATCC 14019: 5 reactions and 5 genes.
The model file names no subsystems; reactions are grouped by the subsystem or pathway that their identifiers have in BiGG, VMH, KEGG or MetaCyc, so a group may be only a fragment of its pathway.
Gene identifiers with a prefix, such as vei:Veis_0353, appear to be sequence matches in KEGG and can belong to other species.

1. Acylamide aminohydrolase, EC 3.5.1.4
   Benzamide + H2O → Benzoate + NH3  (cytosol)
   Genes: vei:Veis_0353 or lagg:B0E33_10030

2. vanillin:NAD oxidoreductase, EC 1.2.1.67
   Vanillin + H2O + NAD ⇌ Vanillate + NADH + 2 H+  (cytosol)
   Genes: pstg:E8M01_18255 or phr:C6569_00880

3. nitrosobenzene:NADP+ oxidoreductase, EC 1.7.1.-
   Nitrobenzol + NADPH + H+ ⇌ Nitrosobenzene + H2O + NADP  (cytosol)
   Genes: ag:AAK26512

4. hydroxylaminobenzene:NADP+ oxidoreductase, EC 1.7.1.-
   NADPH + H+ + Nitrosobenzene ⇌ N-Hydroxyarylamine + NADP  (cytosol)
   Genes: ag:AAK26512

5. rxn03592, EC 1.14.12.-
   Protocatechuate + NH3 → O2 + 3 H+ + ABEE  (cytosol)

Subsystem: Aminobenzoate degradation